One subsystem of AGORA2 Lactobacillus paracasei subsp paracasei Lpp230, a genome-scale metabolic model of Lactobacillus paracasei subsp paracasei Lpp230, version 2.01: 9 reactions and 9 genes.
Reactions are grouped by the subsystem they have in other AGORA2 strains.

reaction | equation | compartment | EC | gene rule | PMID
acyl-carrier protein synthase | apoprotein + CoA -> acyl carrier protein + H+ + adenosine 3,5-bismonophosphate(4-) | cytoplasm | 2.7.8.7 | LPP230_RS10055 or WP_016384782.1 or LPP230_RS03805 | -
2-dehydropantoate 2-reductase | 2-Dehydropantoate + H+ + NADPH -> NADP+ + (R)-Pantoate | cytoplasm | 1.1.1.169 | 1256219.3.258.peg | -
Pantothenate Kinase | ATP + (R)-Pantothenate -> D-4-Phosphopantothenate + ADP + H+ | cytoplasm | 2.7.1.33 | 1256219.3.2313_7.peg | -
Phosphopantothenate-Cysteine Ligase | D-4-Phosphopantothenate + ATP + L-cysteine -> N-((R)-4-Phosphopantothenoyl)-L-cysteine + AMP + H+ + Diphosphate | cytoplasm | 6.3.2.-, 6.3.2.5 | LPP230_RS05335 | -
Phosphopantothenoylcysteine Decarboxylase | N-((R)-4-Phosphopantothenoyl)-L-cysteine + H+ -> CO2 + Pantetheine 4-phosphate | cytoplasm | 4.1.1.36 | 1256219.3.1690.peg | -
Phosphopantetheine Adenylyltransferase (Ec 2.7.7.3) | ATP + H+ + Pantetheine 4-phosphate -> Dephospho-CoA + Diphosphate | cytoplasm | - | 1256219.3.848_15.peg | -
Dephospho Coenzyme A Kinase | ATP + Dephospho-CoA -> ADP + CoA + H+ | cytoplasm | 2.7.1.24 | 1256219.3.314_12.peg | -
ATP:Pantothenate 4-Phosphotransferase | ATP + pantetheine <-> ADP + H+ + Pantetheine 4-phosphate | cytoplasm | 2.7.1.33 | 1256219.3.2313_7.peg | -
(R)-4-Phosphopantothenate:L-Cysteine Ligase Ec:6.3.2.5 | D-4-Phosphopantothenate + CTP + L-cysteine -> N-((R)-4-Phosphopantothenoyl)-L-cysteine + CMP + H+ + Diphosphate | cytoplasm | 6.3.2.5 | 1256219.3.1690.peg | -

Subsystem: CoA synthesis